# Flagellar assembly - Escherichia coli UMNK88 (ETEC, porcine)
KEGG pathway eun02040
Organism: Escherichia coli UMNK88 (ETEC, porcine) (Prokaryotes > Bacteria > Enterobacteria > Escherichia)
Projected from a reference pathway through KEGG orthologs, so not all of it need apply to this organism.
Class: Cellular Processes > Cell motility

Genes
fliE (UMNK88_2414): flagellar hook-basal body complex protein FliE [K02408]
fliF (UMNK88_2415): flagellar M-ring protein FliF [K02409]
fliG (UMNK88_2416): flagellar motor switch protein FliG [K02410]
UMNK88_2417: flagellar assembly protein FliH [K02411]
fliI (UMNK88_2418): flagellar protein export ATPase FliI [K02412; EC 7.4.2.8]
fliJ (UMNK88_2419): flagellar export protein FliJ [K02413]
UMNK88_2420: flagellar hook-length control protein FliK [K02414]
UMNK88_2421: flagellar protein FliL [K02415]
fliM (UMNK88_2422): flagellar motor switch protein FliM [K02416]
fliN (UMNK88_2423): flagellar motor switch protein FliN [K02417]
UMNK88_2424: flagellar protein FliO [K02418]
fliP (UMNK88_2425): flagellar biosynthetic protein FliP [K02419]
fliQ (UMNK88_2426): flagellar biosynthetic protein FliQ [K02420]
fliR (UMNK88_2427): flagellar biosynthetic protein FliR [K02421]
UMNK88_2350: flagellar protein FlhE [K03516]
UMNK88_263: flagellar biosynthesis protein FlhA [K02400]
flhA (UMNK88_2351): flagellar biosynthesis protein FlhA [K02400]
flhB (UMNK88_2352): flagellar biosynthetic protein FlhB [K02401]
flgA (UMNK88_1339): flagellar basal body P-ring formation protein FlgA [K02386]
flgB (UMNK88_1341): flagellar basal-body rod protein FlgB [K02387]
flgC (UMNK88_1342): flagellar basal-body rod protein FlgC [K02388]
UMNK88_1343: flagellar basal-body rod modification protein FlgD [K02389]
UMNK88_1344: flagellar hook protein FlgE [K02390]
flgF (UMNK88_1345): flagellar basal-body rod protein FlgF [K02391]
flgG (UMNK88_1346): flagellar basal-body rod protein FlgG [K02392]
UMNK88_1347: flagellar L-ring family protein FlgH [K02393]
UMNK88_1348: flagellar P-ring family protein FlgI [K02394]
flgJ (UMNK88_1349): flagellar rod assembly protein FlgJ [K02395]
flgK (UMNK88_1350): flagellar hook-associated protein FlgK [K02396]
flgL (UMNK88_1351): flagellar hook-associated protein FlgL [K02397]
UMNK88_2399: Flagellin protein FliC [K02406]
UMNK88_2400: flagellar cap protein [K02407]
fliS (UMNK88_2401): flagellar protein FliS [K02422]
UMNK88_2402: flagellar protein FliT [K02423]
UMNK88_2363: chemotaxis protein MotA [K02556]
UMNK88_264: lateral flagellar motor protein B LafU [K02557]
UMNK88_2362: chemotaxis protein MotB [K02557]
UMNK88_1338: negative regulator of flagella synthesis protein FlgM [K02398]
UMNK88_1337: flagella synthesis protein FlgN [K02399]
UMNK88_2395: cystine-binding periplasmic protein FliY [K02424]
UMNK88_2396: flagella biosynthesis protein FliZ [K02425]
rpoD (UMNK88_3820): RNA polymerase sigma factor protein RpoD [K03086]
UMNK88_2365: flagellar transcriptional activator FlhD [K02403]
UMNK88_2364: flagellar transcriptional activator FlhC [K02402]
rpoN (UMNK88_3964): RNA polymerase sigma-54 factor protein RpoN [K03092]
UMNK88_2397: RNA polymerase sigma factor for flagellar operon protein [K02405]
